One subsystem of SRR9206330.asm1 (Gibbons-Lab/2021_microbiome_course_data), a genome-scale metabolic model of an organism or community that the file does not name: 5 reactions and 2 genes.
The model file names no subsystems; reactions are grouped by the subsystem or pathway that their identifiers have in BiGG, VMH, KEGG or MetaCyc, so a group may be only a fragment of its pathway.

1. Acetyl-CoA synthase (propionate), EC 6.2.1.17
   ATP + CoA + Propionate (n-C3:0) → AMP + Propanoyl-CoA + Diphosphate  (cytosol)
   Genes: k141_220_4

2. PACPT_1
   CoA + Propionyladenylate ⇌ AMP + Propanoyl-CoA  (cytosol)
   Genes: k141_220_4

3. Propionyl-CoA carboxylase, EC 6.4.1.3
   ATP + Bicarbonate + Propanoyl-CoA → ADP + H+ + (S)-Methylmalonyl-CoA + Phosphate  (cytosol)
   Genes: k141_297_67

4. APAT_1
   ATP + Propionate (n-C3:0) ⇌ Propionyladenylate + Diphosphate  (cytosol)
   Genes: k141_220_4

5. (S)-Methylmalonate semialdehyde:NAD+ oxidoreductase (CoA-propanoylating), EC 1.2.1.27
   CoA + (S)-Methylmalonate semialdehyde + NAD+ → CO2 + NADH + Propanoyl-CoA  (cytosol)

Subsystem: Propanoate metabolism